One subsystem of Path2Models BMID000000140949, a genome-scale metabolic model of Anaerolinea thermophila (strain DSM 14523 / JCM 11388 / NBRC 100420 / UNI-1): 1 reaction and 4 genes.
The model assigns no subsystems; reactions are grouped by the KEGG pathway of their KEGG reaction, so a group may be only a fragment of its pathway. Arrows are two-way because the pipeline did not curate directions.

1. R08034, EC 1.12.7.2, 1.12.99.6, 1.2.7.1, 1.2.7.4, 1.2.99.2, 2.1.1.245
   2,4-Diamino-6-nitrotoluene ⇌ 2,4-Diamino-6-hydroxylaminotoluene  (intracellular)
   Genes: ANT_05690 or ANT_05700 or ANT_05770 or ANT_05780
   KEGG R08034

Subsystem: Nitrotoluene degradation